One subsystem of Phycisphaera-mikurensis (paromita98/RECONSTRUCTION-OF-GENOME-SCALE-METABOLIC-MODEL), a genome-scale metabolic model of Phycisphaera mikurensis: 3 reactions and 1 gene.

1. (2R,3S)-3-methylmalate:NAD+ oxidoreductase, EC 1.1.1.85
   NAD + D-erythro-3-Methylmalate -> CO2 + NADH + 2-Oxobutyrate  (cytosol)
   Genes: NC_017080_1_3472747_3473721

2. 3-Isopropylmalate:NAD+ oxidoreductase, EC 1.1.1.85
   NAD + 3-Isopropylmalate <-> H+ + NADH + 2-isopropyl-3-oxosuccinate  (cytosol)
   Genes: NC_017080_1_3472747_3473721

3. 3-isopropylmalate dehydrogenase, EC 1.1.1.85
   NAD + 3-Isopropylmalate -> CO2 + NADH + 4MOP  (cytosol)
   Genes: NC_017080_1_3472747_3473721

Subsystem: aliphatic glucosinolate biosynthesis, side chain elongation cycle